Tryptophan metabolism in Dethiosulfovibrio peptidovorans DSM 11002
Subsystem of Dethiosulfovibrio_0 (cgj-tang/MAMBO_MCMC_run), a genome-scale metabolic model of Dethiosulfovibrio peptidovorans DSM 11002. It holds 3 reactions and 2 genes.
The model file names no subsystems; reactions are grouped by the subsystem or pathway that their identifiers have in BiGG, VMH, KEGG or MetaCyc, so a group may be only a fragment of its pathway.

1. rxn03366, EC 1.2.1.-
   H2O + NADP + 5-(2'-Formylethyl)-4,6-dihydroxypicolinate <-> NADPH + 2 H+ + 5-(2'-Carboxyethyl)-4,6-dihydroxypicolinate  (cytosol_0)
   Genes: fig|469381.5.peg.1937

2. rxn03365, EC 1.2.1.-
   H2O + NAD + 5-(2'-Formylethyl)-4,6-dihydroxypicolinate <-> NADH + 2 H+ + 5-(2'-Carboxyethyl)-4,6-dihydroxypicolinate  (cytosol_0)
   Genes: fig|469381.5.peg.1937

3. Indole-3-acetamide amidohydrolase, EC 3.5.1.4
   H2O + Indole-3-acetamide -> NH3 + Indoleacetate  (cytosol_0)
   Genes: fig|469381.5.peg.2266

Genes: fig|469381.5.peg.1937, fig|469381.5.peg.2266